Sulfadiazine-degrading microbial community (Dengtongchu/Community_gsmm): Tyrosine metabolism
Organism: an organism or community that the file does not name
15 reactions and 6 genes.
The model file names no subsystems; reactions are grouped by the subsystem or pathway that their identifiers have in BiGG, VMH, KEGG or MetaCyc, so a group may be only a fragment of its pathway.

- Dopamine + H2O + O2 => 3,4-Dihydroxyphenylacetaldehyde + Hydrogen peroxide + Ammonium in the periplasm. 4-(2-Aminoethyl)-1,2-benzenediol:oxygen oxidoreductase(deaminating)(flavin-containing) (EC 1.4.3.21, 1.4.3.4, 1.4.9.2, 1.4.99.4), encoded by G_XPP26367_1 [XPP26367_1_Leucobacter_sp__isolate_H4].
- 3-4-Dihydroxyphenylacetate + O2 => 2-Hydroxy-5-carboxymethylmuconate-Semialdehyde + H+ in the cytosol. 3 4 dihydroxyphenylacetate 2 3 dioxygenase (EC 1.13.11.15), no gene assigned.
- 2-Hydroxy-5-carboxymethylmuconate-Semialdehyde + H2O + NAD+ => 5-Carboxymethyl-2-hydroxymuconate + 2 H+ + NADH in the cytosol. 4 carboxy 2 hydroxymuconate 6 semialdehyde dehydrogenase (EC 1.1.1.312, 1.2.1.60), encoded by G_XPP27649_1 [XPP27649_1_Leucobacter_sp__isolate_H4].
- 5-Carboxymethyl-2-hydroxymuconate => 5-Carboxy-2-oxohept-3-enedioate in the cytosol. 5 carboxymethyl 2 hydroxymuconate delta isomerase (EC 5.3.3.10), no gene assigned.
- 2-Oxohept-3-ene-1,7-dioate + H2O => 2,4-Dihydroxyhept-2-enedioate in the cytosol. 2-oxo-hept-3-ene-1,7-dioate hydratase (EC 4.2.1.-), encoded by G_XPP27653_1 [XPP27653_1_Leucobacter_sp__isolate_H4].
- 2,4-Dihydroxyhept-2-enedioate => Pyruvate + Succinic semialdehyde in the cytosol. 2,4-dihydroxyhept-2-ene-1,7-dioic acid aldolase (EC 4.1.2.52), encoded by G_XPP27652_1 [XPP27652_1_Leucobacter_sp__isolate_H4].
- H2O + O2 + Tyramine => 4-Hydroxyphenylacetaldehyde + Hydrogen peroxide + Ammonium in the periplasm. Tyramine:oxygen oxidoreductase(deaminating)(flavin-containing) (periplasm) (EC 1.4.3.21, 1.4.3.22, 1.4.3.4, 1.4.9.2, 1.4.99.4), encoded by G_XPP26367_1 [XPP26367_1_Leucobacter_sp__isolate_H4].
- 3-4-Dihydroxyphenylacetate + O2 => 2-Hydroxy-5-carboxymethylmuconate-Semialdehyde + H+ in the cytosol. 3 4 dihydroxyphenylacetate 2 3 dioxygenase (EC 1.13.11.15), no gene assigned.
- 2-Hydroxy-5-carboxymethylmuconate-Semialdehyde + H2O + NAD+ => 5-Carboxymethyl-2-hydroxymuconate + 2 H+ + NADH in the cytosol. 4 carboxy 2 hydroxymuconate 6 semialdehyde dehydrogenase (EC 1.1.1.312, 1.2.1.60), no gene assigned.
- 5-Carboxymethyl-2-hydroxymuconate => 5-Carboxy-2-oxohept-3-enedioate in the cytosol. 5 carboxymethyl 2 hydroxymuconate delta isomerase (EC 5.3.3.10), no gene assigned.
- Homogentisate + O2 => 4 Maleylacetoacetate + H+ in the cytosol. Homogentisateoxygen 1 2 oxidoreductase  decyclizing (EC 1.13.11.5), encoded by G_XPB95078_1 [XPB95078_1_Nocardioides_sp__T5].
- 4 Maleylacetoacetate => 4 Fumarylacetoacetate in the cytosol. Maleylacetoacetate isomerase (EC 5.2.1.2), no gene assigned.
- 4 Fumarylacetoacetate + H2O => Acetoacetate + Fumarate + H+ in the cytosol. Fumarylacetoacetase (EC 3.7.1.2), encoded by G_XPB95076_1 [XPB95076_1_Nocardioides_sp__T5].
- 2-Oxohept-3-ene-1,7-dioate + H2O => 2,4-Dihydroxyhept-2-enedioate in the cytosol. 2-oxo-hept-3-ene-1,7-dioate hydratase (EC 4.2.1.-), no gene assigned.
- 2,4-Dihydroxyhept-2-enedioate => Pyruvate + Succinic semialdehyde in the cytosol. 2,4-dihydroxyhept-2-ene-1,7-dioic acid aldolase (EC 4.1.2.52), no gene assigned.